# Pentose phosphate pathway - Streptomyces sp. W1SF4
KEGG pathway stws00030
Organism: Streptomyces sp. W1SF4
Genes are placed on KEGG's reference pathway by orthology. The organism may not use every step.
Only part of this genome's gene assignments is listed here.
Class: Metabolism > Carbohydrate metabolism

Pentose phosphate pathway, oxidative phase, glucose-6P => ribulose-5P (module M00006, partly present):
1) beta-D-Glucose 6-phosphate => D-Glucono-1,5-lactone 6-phosphate. Reaction R02736 or R10907.
2) D-Glucono-1,5-lactone 6-phosphate => 6-Phospho-D-gluconate. Reaction R02035.
3) 6-Phospho-D-gluconate => D-Ribulose 5-phosphate. 6-Phospho-D-gluconate + NADP+ <=> D-Ribulose 5-phosphate + CO2 + NADPH + H+ (R01528, EC 1.1.1.44). Catalysed by 6-phosphogluconate dehydrogenase: gnd (D1J60_17500). Alternatively: 6-Phospho-D-gluconate + NAD+ <=> D-Ribulose 5-phosphate + CO2 + NADH + H+ (R10221, EC 1.1.1.343). Catalysed by 6-phosphogluconate dehydrogenase: gnd.
